# Microbial metabolism in diverse environments - Ipomoea triloba (trilobed morning glory) (part 1 of 2)
KEGG pathway itr01120
Organism: Ipomoea triloba (trilobed morning glory) (Eukaryotes > Plants > Eudicots > Morning-glory family)
The steps and any description are KEGG's general ones. This genome's genes are matched to them by orthology.
Class: Pathway map

Reductive pentose phosphate cycle (Calvin cycle) (module M00165, complete in this genome)
(1) CO2 + D-Ribulose 1,5-bisphosphate <=> 3-Phospho-D-glycerate. D-Ribulose 1,5-bisphosphate + CO2 + H2O <=> 2 3-Phospho-D-glycerate (R00024, EC 4.1.1.39). Catalysed by ribulose-bisphosphate carboxylase large chain: rbcL (36951161); ribulose-bisphosphate carboxylase small chain: 115996309, 116007206, 116012798.
(2) 3-Phospho-D-glycerate <=> 3-Phospho-D-glyceroyl phosphate. ATP + 3-Phospho-D-glycerate <=> ADP + 3-Phospho-D-glyceroyl phosphate (R01512, EC 2.7.2.3). Catalysed by phosphoglycerate kinase: 116006499, 116019121, 116019127.
(3) 3-Phospho-D-glyceroyl phosphate <=> D-Glyceraldehyde 3-phosphate. D-Glyceraldehyde 3-phosphate + Orthophosphate + NAD+ <=> 3-Phospho-D-glyceroyl phosphate + NADH + H+ (R01061, EC 1.2.1.12). Catalysed by glyceraldehyde 3-phosphate dehydrogenase (phosphorylating): 116019123, 116022888, 116025152, 116025153, 116027325. Alternatively: D-Glyceraldehyde 3-phosphate + Orthophosphate + NADP+ <=> 3-Phospho-D-glyceroyl phosphate + NADPH + H+ (R01063, EC 1.2.1.13). Catalysed by glyceraldehyde-3-phosphate dehydrogenase (NADP+) (phosphorylating): 115996603, 116006964, 116032742.
(4) D-Glyceraldehyde 3-phosphate <=> Glycerone phosphate (R01015, EC 5.3.1.1). Catalysed by triosephosphate isomerase (TIM): 115998079, 116012071, 116024896, 116032215.
(5) D-Glyceraldehyde 3-phosphate + Glycerone phosphate <=> D-Fructose 1,6-bisphosphate. D-Fructose 1,6-bisphosphate <=> Glycerone phosphate + D-Glyceraldehyde 3-phosphate (R01068, EC 4.1.2.13). Catalysed by fructose-bisphosphate aldolase, class I: 116007400, 116011334, 116014433, 116015406, 116016943, 116029989, 116030136.
(6) D-Fructose 1,6-bisphosphate <=> D-Fructose 6-phosphate. D-Fructose 1,6-bisphosphate + H2O <=> D-Fructose 6-phosphate + Orthophosphate (R00762, EC 3.1.3.11). Catalysed by fructose-1,6-bisphosphatase I: 116006445, 116030061, 116030716, 116031650.
(7) D-Fructose 6-phosphate + D-Glyceraldehyde 3-phosphate <=> D-Erythrose 4-phosphate + D-Xylulose 5-phosphate (R01067, EC 2.2.1.1). Catalysed by transketolase: 116010226, 116015521.
(8) D-Erythrose 4-phosphate + Glycerone phosphate <=> Sedoheptulose 1,7-bisphosphate. Sedoheptulose 1,7-bisphosphate <=> Glycerone phosphate + D-Erythrose 4-phosphate (R01829, EC 4.1.2.13). Catalysed by fructose-bisphosphate aldolase, class I: 116007400, 116011334, 116014433, 116015406, 116016943, 116029989, 116030136.
(9) From the product of step 7: D-Erythrose 4-phosphate + D-Fructose 6-phosphate <=> Sedoheptulose 7-phosphate + D-Glyceraldehyde 3-phosphate. Sedoheptulose 7-phosphate + D-Glyceraldehyde 3-phosphate <=> D-Erythrose 4-phosphate + D-Fructose 6-phosphate (R08575, EC 2.2.1.2). Catalysed by transaldolase: 116000863, 116002001.
(10) From the product of step 8: Sedoheptulose 1,7-bisphosphate <=> Sedoheptulose 7-phosphate. Sedoheptulose 1,7-bisphosphate + H2O <=> Sedoheptulose 7-phosphate + Orthophosphate (R01845, EC 3.1.3.37). Catalysed by sedoheptulose-bisphosphatase: 116011882, 116018849.
(11) Sedoheptulose 7-phosphate + D-Glyceraldehyde 3-phosphate <=> D-Ribose 5-phosphate + D-Xylulose 5-phosphate (R01641, EC 2.2.1.1). Catalysed by transketolase: 116010226, 116015521.
(12) D-Ribose 5-phosphate <=> D-Ribulose 5-phosphate (R01056, EC 5.3.1.6). Catalysed by ribose 5-phosphate isomerase A: 116026267, 116029979.
(13) From the product of step 11: D-Xylulose 5-phosphate <=> D-Ribulose 5-phosphate. D-Ribulose 5-phosphate <=> D-Xylulose 5-phosphate (R01529, EC 5.1.3.1). Catalysed by ribulose-phosphate 3-epimerase: 115996747, 116011978.
(14) D-Ribulose 5-phosphate <=> D-Ribulose 1,5-bisphosphate. ATP + D-Ribulose 5-phosphate <=> ADP + D-Ribulose 1,5-bisphosphate (R01523, EC 2.7.1.19). Catalysed by phosphoribulokinase: 116022297.

Pentose phosphate pathway (Pentose phosphate cycle) (module M00004, complete in this genome)
(1) beta-D-Glucose 6-phosphate <=> D-Glucono-1,5-lactone 6-phosphate. beta-D-Glucose 6-phosphate + NADP+ <=> D-Glucono-1,5-lactone 6-phosphate + NADPH + H+ (R02736, EC 1.1.1.363, 1.1.1.49). Catalysed by glucose-6-phosphate 1-dehydrogenase: 116000141, 116006976, 116010267, 116013451, 116019942. Alternatively: beta-D-Glucose 6-phosphate + NAD+ <=> D-Glucono-1,5-lactone 6-phosphate + NADH + H+ (R10907, EC 1.1.1.363). Catalysed by glucose-6-phosphate 1-dehydrogenase: 116000141, 116006976, 116010267, 116013451, 116019942.
(2) D-Glucono-1,5-lactone 6-phosphate <=> 6-Phospho-D-gluconate. D-Glucono-1,5-lactone 6-phosphate + H2O <=> 6-Phospho-D-gluconate (R02035, EC 3.1.1.31). Catalysed by 6-phosphogluconolactonase: 115999991, 116014182, 116014213.
(3) 6-Phospho-D-gluconate <=> D-Ribulose 5-phosphate. 6-Phospho-D-gluconate + NADP+ <=> D-Ribulose 5-phosphate + CO2 + NADPH + H+ (R01528, EC 1.1.1.44). Catalysed by 6-phosphogluconate dehydrogenase: 115999109, 116004615, 116025084. Alternatively: 6-Phospho-D-gluconate + NAD+ <=> D-Ribulose 5-phosphate + CO2 + NADH + H+ (R10221, EC 1.1.1.343). Catalysed by 6-phosphogluconate dehydrogenase: 115999109, 116004615, 116025084.
(4) D-Ribulose 5-phosphate <=> D-Xylulose 5-phosphate. Reaction R01529 (115996747, 116011978), as in step 13 of module M00165.
(5) From the product of step 3: D-Ribulose 5-phosphate <=> D-Ribose 5-phosphate. Reaction R01056 (116026267, 116029979), as in step 12 of module M00165.
(6) D-Ribose 5-phosphate + D-Xylulose 5-phosphate <=> Sedoheptulose 7-phosphate + D-Glyceraldehyde 3-phosphate. Reaction R01641 (116010226, 116015521), as in step 11 of module M00165.
(7) Sedoheptulose 7-phosphate + D-Glyceraldehyde 3-phosphate <=> D-Erythrose 4-phosphate + D-Fructose 6-phosphate. Reaction R08575 (116000863, 116002001), as in step 9 of module M00165.
(8) D-Erythrose 4-phosphate + D-Xylulose 5-phosphate <=> D-Fructose 6-phosphate + D-Glyceraldehyde 3-phosphate. Reaction R01067 (116010226, 116015521), as in step 7 of module M00165.
(9) D-Fructose 6-phosphate <=> alpha-D-Glucose 6-phosphate. alpha-D-Glucose 6-phosphate <=> D-Fructose 6-phosphate (R13199, EC 5.3.1.9). Catalysed by glucose-6-phosphate isomerase: 116027456, 116027733.
(10) alpha-D-Glucose 6-phosphate <=> beta-D-Glucose 6-phosphate (R02739, EC 5.1.3.15, 5.3.1.9). Catalysed by glucose-6-phosphate 1-epimerase: 115997957, 116012766, 116012767, 116013174, 116013177, 116013632, 116030500; glucose-6-phosphate isomerase: 116027456, 116027733.

C4-dicarboxylic acid cycle, NAD - malic enzyme type (module M00171, complete in this genome)
(1) Phosphoenolpyruvate <=> Oxaloacetate. Orthophosphate + Oxaloacetate <=> H2O + Phosphoenolpyruvate + CO2 (R00345, EC 4.1.1.31). Catalysed by phosphoenolpyruvate carboxylase: 115996577, 116001969, 116011350, 116022709, 116025020, 116026800.
(2) Oxaloacetate <=> L-Aspartate. L-Aspartate + 2-Oxoglutarate <=> Oxaloacetate + L-Glutamate (R00355, EC 2.6.1.1). Catalysed by aspartate aminotransferase, cytoplasmic: 116006504, 116013312; aspartate aminotransferase, mitochondrial: 116010029, 116017901, 116028800.
(3) L-Aspartate <=> Oxaloacetate. Reaction R00355 (116006504, 116013312, 116010029, 116017901, 116028800), as in step 2 of module M00171.
(4) Oxaloacetate <=> (S)-Malate. (S)-Malate + NAD+ <=> Oxaloacetate + NADH + H+ (R00342, EC 1.1.1.37). Catalysed by malate dehydrogenase: 116002468, 116017417; malate dehydrogenase: 116000426, 116009870, 116011302, 116011325, 116022995, 116032052, 116033465.
(5) (S)-Malate <=> Pyruvate. (S)-Malate + NAD+ <=> Pyruvate + CO2 + NADH + H+ (R00214, EC 1.1.1.39). Catalysed by malate dehydrogenase (decarboxylating): 115995687, 116016970, 116016997.
(6) Pyruvate <=> L-Alanine. L-Alanine + 2-Oxoglutarate <=> Pyruvate + L-Glutamate (R00258, EC 2.6.1.2). Catalysed by alanine transaminase: 115996391; glutamate--glyoxylate aminotransferase: 116025572.
(7) L-Alanine <=> Pyruvate. Reaction R00258 (115996391, 116025572), as in step 6 of module M00171.
(8) Pyruvate <=> Phosphoenolpyruvate. ATP + Pyruvate + Orthophosphate <=> AMP + Phosphoenolpyruvate + Diphosphate (R00206, EC 2.7.9.1). Catalysed by pyruvate, orthophosphate dikinase: 116016669.

C4-dicarboxylic acid cycle, NADP - malic enzyme type (module M00172, complete in this genome)
(1) Phosphoenolpyruvate <=> Oxaloacetate. Reaction R00345 (115996577, 116001969, 116011350, 116022709, 116025020, 116026800), as in step 1 of module M00171.
(2) Oxaloacetate <=> (S)-Malate. (S)-Malate + NADP+ <=> Oxaloacetate + NADPH + H+ (R00343, EC 1.1.1.82). Catalysed by malate dehydrogenase (NADP+): 116023156.
(3) (S)-Malate <=> Pyruvate + CO2. (S)-Malate + NADP+ <=> Pyruvate + CO2 + NADPH + H+ (R00216, EC 1.1.1.40). Catalysed by malate dehydrogenase (oxaloacetate-decarboxylating)(NADP+): 115996771, 116007109, 116009924, 116012226, 116021627.
(4) Pyruvate <=> Phosphoenolpyruvate. Reaction R00206 (116016669), as in step 8 of module M00171.

Assimilatory nitrate reduction, nitrate => ammonia (module M00531, complete in this genome)
(1) Nitrate <=> Nitrite. Nitrite + NAD+ + H2O <=> Nitrate + NADH + H+ (R00794, EC 1.7.1.1, 1.7.1.2). Catalysed by nitrate reductase (NAD(P)H): 116001570. Alternatively: Nitrite + NADP+ + H2O <=> Nitrate + NADPH + H+ (R00796, EC 1.7.1.2, 1.7.1.3). Catalysed by nitrate reductase (NAD(P)H): 116001570.
(2) Nitrite <=> Ammonia. Ammonia + 2 H2O + 6 Oxidized ferredoxin <=> Nitrite + 6 Reduced ferredoxin + 6 H+ (R00790, EC 1.7.7.1). Catalysed by ferredoxin-nitrite reductase: 115997356, 116029363.

Further reactions
  Acetyl-CoA <=> Malonyl-CoA. ATP + Acetyl-CoA + HCO3- <=> ADP + Orthophosphate + Malonyl-CoA (R00742, EC 6.4.1.2). Catalysed by acetyl-CoA carboxylase, biotin carboxylase subunit: 115997120; acetyl-CoA carboxylase carboxyl transferase subunit alpha: 115998979, 115998980; acetyl-CoA carboxylase carboxyl transferase subunit beta: accD (36951162); acetyl-CoA carboxylase biotin carboxyl carrier protein: 116003813, 116010695, 116022027; acetyl-CoA carboxylase / biotin carboxylase 1: 116022366.
  3-Hydroxypropionyl-CoA <=> Propenoyl-CoA. 3-Hydroxypropionyl-CoA <=> Propenoyl-CoA + H2O (R03045, EC 4.2.1.17). Catalysed by enoyl-CoA hydratase: 116016336.
  Succinate <=> Fumarate. Quinone + Succinate <=> Hydroquinone + Fumarate (R02164, EC 1.3.5.1). Catalysed by succinate dehydrogenase (ubiquinone) flavoprotein subunit: 116013416, 116020961; succinate dehydrogenase (ubiquinone) iron-sulfur subunit: 116013511, 116013643, 116019546; succinate dehydrogenase (ubiquinone) cytochrome b560 subunit: 116024573.
  Fumarate <=> (S)-Malate. (S)-Malate <=> Fumarate + H2O (R01082, EC 4.2.1.2). Catalysed by fumarate hydratase, class II: 116005227.
  Succinate semialdehyde <=> 4-Hydroxybutanoic acid. 4-Hydroxybutanoic acid + NADP+ <=> Succinate semialdehyde + H+ + NADPH (R09281, EC 1.1.1.-). Catalysed by glyoxylate/succinic semialdehyde reductase: 116007628, 116014736.
  Crotonoyl-CoA <=> (S)-3-Hydroxybutanoyl-CoA. (S)-3-Hydroxybutanoyl-CoA <=> Crotonoyl-CoA + H2O (R03026, EC 4.2.1.17). Catalysed by enoyl-CoA hydratase: 116016336.
  Acetoacetyl-CoA <=> Acetyl-CoA. 2 Acetyl-CoA <=> CoA + Acetoacetyl-CoA (R00238, EC 2.3.1.9). Catalysed by acetyl-CoA C-acetyltransferase: 115996356, 116006403, 116030936.
  2-Oxoglutarate <=> Isocitrate. Isocitrate + NADP+ <=> 2-Oxoglutarate + CO2 + NADPH + H+ (R00267, EC 1.1.1.42). Catalysed by isocitrate dehydrogenase: 115999269, 116013622, 116020277, 116020613.
  Isocitrate <=> cis-Aconitate. Isocitrate <=> cis-Aconitate + H2O (R01900, EC 4.2.1.3). Catalysed by aconitate hydratase: 115996856, 116003959.
  cis-Aconitate <=> Citrate. Citrate <=> cis-Aconitate + H2O (R01325, EC 4.2.1.3). Catalysed by aconitate hydratase: 115996856, 116003959.
  Citrate <=> Acetyl-CoA. ATP + Citrate + CoA <=> ADP + Orthophosphate + Acetyl-CoA + Oxaloacetate (R00352, EC 2.3.3.8). Catalysed by ATP citrate (pro-S)-lyase: 116002187, 116025737, 116027765, 116030863, 116031345.
  Oxaloacetate + Acetyl-CoA <=> Citrate. Citrate + CoA <=> Acetyl-CoA + H2O + Oxaloacetate (R00351, EC 2.3.3.1). Catalysed by citrate synthase: 115996374, 116011431, 116016694.
  Isocitrate <=> Oxalosuccinate. Isocitrate + NADP+ <=> Oxalosuccinate + NADPH + H+ (R01899, EC 1.1.1.42). Catalysed by isocitrate dehydrogenase: 115999269, 116013622, 116020277, 116020613.
  Oxalosuccinate <=> 2-Oxoglutarate. Oxalosuccinate <=> 2-Oxoglutarate + CO2 (R00268, EC 1.1.1.42). Catalysed by isocitrate dehydrogenase: 115999269, 116013622, 116020277, 116020613.
  2-Oxoglutarate <=> L-Glutamate. L-Glutamate + NADP+ + H2O <=> 2-Oxoglutarate + Ammonia + NADPH + H+ (R00248, EC 1.4.1.3, 1.4.1.4). Catalysed by glutamate dehydrogenase (NAD(P)+): 115999173, 116001394, 116014133, 116030783; glutamate dehydrogenase (NADP+): 116010239.
  2-Oxoadipate <=> (R)-2-Hydroxyglutarate. 2-Oxoadipate + Oxygen <=> (R)-2-Hydroxyglutarate + CO2 (R13011, EC 1.13.11.93). Catalysed by 2-oxoadipate dioxygenase/decarboxylase: 116028076, 116028077.
  Glycine <=> L-Serine. 5,10-Methylenetetrahydrofolate + Glycine + H2O <=> Tetrahydrofolate + L-Serine (R00945, EC 2.1.2.1). Catalysed by glycine hydroxymethyltransferase: 115996070, 116006961, 116012793, 116016508, 116026718, 116027158, 116028618.
  L-Serine <=> Hydroxypyruvate. L-Serine + Glyoxylate <=> Hydroxypyruvate + Glycine (R00588, EC 2.6.1.45). Catalysed by alanine-glyoxylate transaminase / serine-glyoxylate transaminase / serine-pyruvate transaminase: 116024740.
  Hydroxypyruvate <=> D-Glycerate. D-Glycerate + NAD+ <=> Hydroxypyruvate + NADH + H+ (R01388, EC 1.1.1.29, 1.1.1.81). Catalysed by glycerate dehydrogenase: 115999232; glyoxylate/hydroxypyruvate reductase: 115997645, 116000972, 116015445.
  2-Phospho-D-glycerate <=> Phosphoenolpyruvate. 2-Phospho-D-glycerate <=> Phosphoenolpyruvate + H2O (R00658, EC 4.2.1.11). Catalysed by enolase 1/2/3: 116007144, 116022974, 116025370.
  5-Carboxy-2-pentenoyl-CoA <=> (3S)-3-Hydroxyadipyl-CoA. 5-Carboxy-2-pentenoyl-CoA + H2O <=> (3S)-3-Hydroxyadipyl-CoA (R06942, EC 4.2.1.17). Catalysed by enoyl-CoA hydratase: 116016336.
  (3S)-3-Hydroxyadipyl-CoA <=> 3-Oxoadipyl-CoA. (3S)-3-Hydroxyadipyl-CoA + NAD+ <=> 3-Oxoadipyl-CoA + NADH + H+ (R06941, EC 1.1.1.157). Catalysed by 3-hydroxybutyryl-CoA dehydrogenase: 116005147.
  Acetate <=> Acetyl-CoA. ATP + Acetate + CoA <=> AMP + Diphosphate + Acetyl-CoA (R00235, EC 6.2.1.1). Catalysed by acetyl-CoA synthetase: 116004569; acetate/butyrate---CoA ligase: 116002418.
  Formate + Tetrahydrofolate <=> 10-Formyltetrahydrofolate. Tetrahydrofolate + Formate + ATP <=> ADP + Orthophosphate + 10-Formyltetrahydrofolate (R00943, EC 6.3.4.3). Catalysed by formate--tetrahydrofolate ligase: 116025232.
  5,10-Methylenetetrahydrofolate <=> 5-Methyltetrahydrofolate. 5-Methyltetrahydrofolate + NAD+ <=> 5,10-Methylenetetrahydrofolate + NADH + H+ (R07168, EC 1.5.1.54). Catalysed by methylenetetrahydrofolate reductase (NADH): 116014179, 116030976.
  (2R)-3-Sulfolactate <=> 3-Sulfopyruvate. (2R)-3-Sulfolactate + NAD+ <=> 3-Sulfopyruvate + NADH + H+ (R07136, EC 1.1.1.37). Catalysed by malate dehydrogenase: 116002468, 116017417; malate dehydrogenase: 116000426, 116009870, 116011302, 116011325, 116022995, 116032052, 116033465.
  L-Aspartate <=> 4-Phospho-L-aspartate. ATP + L-Aspartate <=> ADP + 4-Phospho-L-aspartate (R00480, EC 2.7.2.4). Catalysed by aspartate kinase: 116019568, 116021681; bifunctional aspartokinase / homoserine dehydrogenase 1: 116016430, 116032501.
  4-Phospho-L-aspartate <=> L-Aspartate 4-semialdehyde. L-Aspartate 4-semialdehyde + Orthophosphate + NADP+ <=> 4-Phospho-L-aspartate + NADPH + H+ (R02291, EC 1.2.1.11). Catalysed by aspartate-semialdehyde dehydrogenase: 115998041, 116025926.
  3-Oxopropanoate <=> Acetyl-CoA. 3-Oxopropanoate + CoA + NAD+ <=> Acetyl-CoA + CO2 + NADH + H+ (R00705, EC 1.2.1.18, 1.2.1.27). Catalysed by malonate-semialdehyde dehydrogenase (acetylating) / methylmalonate-semialdehyde dehydrogenase: 116029472, 116033693.
  3-Oxopropanoate <=> Acetyl-CoA. 3-Oxopropanoate + CoA + NADP+ <=> Acetyl-CoA + CO2 + NADPH + H+ (R00706, EC 1.2.1.18). Catalysed by malonate-semialdehyde dehydrogenase (acetylating) / methylmalonate-semialdehyde dehydrogenase: 116029472, 116033693.
  D-Fructose 6-phosphate <=> D-Fructose 1,6-bisphosphate. ATP + D-Fructose 6-phosphate <=> ADP + D-Fructose 1,6-bisphosphate (R00756, EC 2.7.1.11). Catalysed by 6-phosphofructokinase 1: 115998165, 116006347, 116007072, 116007525, 116013693, 116013729, 116019016, 116019182, 116019973, 116021671.
  Oxaloacetate <=> Phosphoenolpyruvate. ATP + Oxaloacetate <=> ADP + Phosphoenolpyruvate + CO2 (R00341, EC 4.1.1.49). Catalysed by phosphoenolpyruvate carboxykinase (ATP): 115999893, 116022085.
  Sulfate <=> Adenylyl sulfate. ATP + Sulfate <=> Diphosphate + Adenylyl sulfate (R00529, EC 2.7.7.4). Catalysed by 3'-phosphoadenosine 5'-phosphosulfate synthase: 115996051, 116002328, 116016923.
  Adenylyl sulfate <=> 3'-Phosphoadenylyl sulfate. ATP + Adenylyl sulfate <=> ADP + 3'-Phosphoadenylyl sulfate (R00509, EC 2.7.1.25). Catalysed by adenylylsulfate kinase: 116005537, 116012549, 116019333; 3'-phosphoadenosine 5'-phosphosulfate synthase: 115996051, 116002328, 116016923.
  Sulfite <=> Hydrogen sulfide. Hydrogen sulfide + 6 Oxidized ferredoxin + 3 H2O <=> Sulfite + 6 Reduced ferredoxin + 6 H+ (R00859, EC 1.8.7.1). Catalysed by sulfite reductase (ferredoxin): 116004466, 116024918.
  Acetaldehyde <=> Acetate. Acetaldehyde + NAD+ + H2O <=> Acetate + NADH + H+ (R00710, EC 1.2.1.3). Catalysed by aldehyde dehydrogenase (NAD+): 115998339, 116000350, 116000840, 116010362, 116011026, 116015126, 116022580, 116025391; aldehyde dehydrogenase family 7 member A1: 115996535, 116010431.
  Glycolate <=> Glyoxylate. Glycolate + NADP+ <=> Glyoxylate + NADPH + H+ (R00465, EC 1.1.1.79). Catalysed by glyoxylate/hydroxypyruvate reductase: 115997645, 116000972, 116015445; glyoxylate/succinic semialdehyde reductase: 116007628, 116014736.
  Glycolate <=> Glyoxylate. Glycolate + Oxygen <=> Glyoxylate + Hydrogen peroxide (R00475, EC 1.1.3.15). Catalysed by (S)-2-hydroxy-acid oxidase: 115997452, 116011025, 116016006, 116022434, 116022435, 116033646.
  Glycolate <=> Glyoxylate. Glycolate + NAD+ <=> Glyoxylate + NADH + H+ (R00717, EC 1.1.1.29). Catalysed by glycerate dehydrogenase: 115999232.
  3-Hydroxypropanoate <=> 3-Oxopropanoate. 3-Hydroxypropanoate + NAD+ <=> 3-Oxopropanoate + NADH + H+ (R01608, EC 1.1.1.59). Catalysed by 3-hydroxyisobutyrate/3-hydroxypropionate dehydrogenase: 116031380.
  Succinate <=> Succinyl-CoA. ITP + Succinate + CoA <=> IDP + Orthophosphate + Succinyl-CoA (R00727, EC 6.2.1.4). Catalysed by succinyl-CoA synthetase alpha subunit: 115995605, 116014380, 116016297; succinyl-CoA synthetase beta subunit: 116014957, 116025766.
  Fumarate + Acetoacetate <=> 4-Fumarylacetoacetate. Acetoacetate + Fumarate <=> 4-Fumarylacetoacetate + H2O (R01364, EC 3.7.1.2). Catalysed by fumarylacetoacetase: 116027339, 116027358.
  (S)-Malate <=> Glyoxylate. (S)-Malate + CoA <=> Acetyl-CoA + H2O + Glyoxylate (R00472, EC 2.3.3.9). Catalysed by malate synthase: 115996669.
  Pyruvate <=> Phosphoenolpyruvate. ATP + Pyruvate <=> ADP + Phosphoenolpyruvate (R00200, EC 2.7.1.40). Catalysed by pyruvate kinase: 115996821, 115999608, 115999789, 116000089, 116001036, 116002871, 116004604, 116005307, 116006508, 116011689, 116014434, 116016752, 116016945, 116016967, 116017835, 116025557, 116028569, 116028970.
  Pyruvate <=> Acetyl-CoA. Pyruvate + CoA + NAD+ <=> Acetyl-CoA + CO2 + NADH + H+ (R00209, EC 1.2.1.104). Catalysed by pyruvate dehydrogenase E1 component subunit alpha: 115996985, 116004898, 116025781; pyruvate dehydrogenase E1 component subunit beta: 115996500, 116009968, 116031563, 116032624; dihydrolipoyl dehydrogenase: 116001576, 116001578, 116002050, 116002052, 116002053, 116007436, 116028016, 116033581; pyruvate dehydrogenase E2 component (dihydrolipoyllysine-residue acetyltransferase): 115997378, 116010478, 116019526, 116021173, 116025875.
  (S)-3-Hydroxybutanoyl-CoA <=> Acetoacetyl-CoA. (S)-3-Hydroxybutanoyl-CoA + NADP+ <=> Acetoacetyl-CoA + NADPH + H+ (R01976, EC 1.1.1.157). Catalysed by 3-hydroxybutyryl-CoA dehydrogenase: 116005147.
  L-Glutamate <=> L-Glutamine. 2 L-Glutamate + 2 Oxidized ferredoxin <=> L-Glutamine + 2-Oxoglutarate + 2 Reduced ferredoxin + 2 H+ (R00021, EC 1.4.7.1). Catalysed by glutamate synthase (ferredoxin): 116024931.
  L-Glutamate <=> L-Glutamine. 2 L-Glutamate + NAD+ <=> L-Glutamine + 2-Oxoglutarate + NADH + H+ (R00093, EC 1.4.1.14). Catalysed by glutamate synthase (NADH): 116012569.
  L-Glutamate <=> 2-Oxoglutarate. L-Glutamate + NAD+ + H2O <=> 2-Oxoglutarate + Ammonia + NADH + H+ (R00243, EC 1.4.1.3). Catalysed by glutamate dehydrogenase (NAD(P)+): 115999173, 116001394, 116014133, 116030783.
  2-Oxoglutarate <=> Succinyl-CoA. 2-Oxoglutarate + CoA + NAD+ <=> Succinyl-CoA + CO2 + NADH + H+ (R08549, EC 1.2.1.105). Catalysed by 2-oxoglutarate dehydrogenase E1 component: 116001947, 116013989, 116019355; dihydrolipoyl dehydrogenase: 116001576, 116001578, 116002050, 116002052, 116002053, 116007436, 116028016, 116033581; 2-oxoglutarate dehydrogenase E2 component (dihydrolipoamide succinyltransferase): 116004842, 116022967.
  L-Glutamate <=> 4-Aminobutanoate. L-Glutamate <=> 4-Aminobutanoate + CO2 (R00261, EC 4.1.1.15). Catalysed by glutamate decarboxylase: 115998683, 116013301, 116024881.
  4-Aminobutanoate <=> Succinate semialdehyde. 4-Aminobutanoate + Pyruvate <=> Succinate semialdehyde + L-Alanine (R10178, EC 2.6.1.96). Catalysed by 4-aminobutyrate---pyruvate transaminase: 115995573, 116010607.
  L-Glutamate <=> L-Glutamyl-tRNA(Glu). tRNA(Glu) + L-Glutamate + ATP <=> L-Glutamyl-tRNA(Glu) + Diphosphate + AMP (R05578, EC 6.1.1.17). Catalysed by glutamyl-tRNA synthetase: 115999703, 116013614, 116029357.
  L-Glutamyl-tRNA(Glu) <=> (S)-4-Amino-5-oxopentanoate. L-Glutamyl-tRNA(Glu) + NADPH + H+ <=> (S)-4-Amino-5-oxopentanoate + tRNA(Glu) + NADP+ (R04109, EC 1.2.1.70). Catalysed by glutamyl-tRNA reductase: 116022201, 116022631, 116027448, 116030000.
